Histidine metabolism in Zea mays
Subsystem of v1 (niazchebuet/mazie_CH), a genome-scale metabolic model of Zea mays. It holds 43 reactions and 22 genes.
The model file names no subsystems; reactions are grouped by the subsystem or pathway that their identifiers have in BiGG, VMH, KEGG or MetaCyc, so a group may be only a fragment of its pathway.

1. rxn00201
   Ammonia + 2-Ketoglutarate + H+ <-> H2O + 4-Oxoglutaramate  ( Bundle sheath cytosol)

2. rxn11597
   3 H2O + Acceptor + 4-Imidazolone-5-Propanoate <-> Ammonia + Donor-H2 + Carboxyl-Group + 4-Oxoglutaramate  ( Bundle sheath cytosol)

3. rxn00201
   Ammonia + 2-Ketoglutarate + H+ <-> H2O + 4-Oxoglutaramate  ( Mesophyll cytosol)

4. rxn11597
   3 H2O + Acceptor + 4-Imidazolone-5-Propanoate <-> Ammonia + Donor-H2 + Carboxyl-Group + 4-Oxoglutaramate  ( Mesophyll cytosol)

5. N-Formyl-L-aspartate amidohydrolase
   H2O + N-Formyl-L-Aspartate <-> Carboxyl-Group + L-Aspartate  ( Bundle sheath mitochondria)

6. N-Formyl-L-aspartate amidohydrolase
   H2O + N-Formyl-L-Aspartate <-> Carboxyl-Group + L-Aspartate  ( Mesophyll mitochondria)

7. N-Formyl-L-aspartate amidohydrolase
   H2O + N-Formyl-L-Aspartate <-> L-Aspartate + Carboxyl-Group  ( Mesophyll plastid)

8. 1-(5-phospho-D-ribosyl)-ATP diphosphate phospho-alpha-D-ribosyl-transferase
   ATP + 5-Phospho-Alpha-D-Ribose 1-Diphosphate -> Diphosphate + 1-(5-Phospho-D-Ribosyl)-ATP  ( Bundle sheath plastid)
   Genes: LOC100193253 or GRMZM2G465685

9. Phosphoribosyl-ATP pyrophosphohydrolase
   H2O + 1-(5-Phospho-D-Ribosyl)-ATP -> Diphosphate + Phosphoribosyl-AMP  ( Bundle sheath plastid)
   Genes: LOC100284200

10. 1-(5-phospho-D-ribosyl)-AMP 1,6-hydrolase
   H2O + Phosphoribosyl-AMP -> 5-(5-Phospho-D-Ribosylaminoformimino)-1-(5-Phosphoribosyl)-Imidazole-4-Carboxamide  ( Bundle sheath plastid)
   Genes: LOC100284200

11. N-(5'-Phospho-D-ribosylformimino)-5-amino-1- (5''-phospho-D-ribosyl)-4-imidazolecarboxamide ketol-isomerase
   5-(5-Phospho-D-Ribosylaminoformimino)-1-(5-Phosphoribosyl)-Imidazole-4-Carboxamide -> N-(5'-Phospho-D-1'-Ribulosylformimino)-5-Amino-1-(5''-Phospho-D-Ribosyl)-4-Imidazolecarboxamide  ( Bundle sheath plastid)
   Genes: LOC100286090

12. Imidazole-glycerol-3-phosphate synthase
   Gln + N-(5'-Phospho-D-1'-Ribulosylformimino)-5-Amino-1-(5''-Phospho-D-Ribosyl)-4-Imidazolecarboxamide -> Glt + D-Erythro-1-(Imidazol-4-Yl)Glycerol 3-Phosphate + 1-(5'-Phosphoribosyl)-5-Amino-4-Imidazolecarboxamide  ( Bundle sheath plastid)
   Genes: GRMZM2G174589

13. 5-Amino-2-oxopentanoate 2-oxoglutarate aminotransferase
   Glt + 3-(Imidazol-4-Yl)-2-Oxopropyl Phosphate -> 2-Ketoglutarate + L-Histidinol Phosphate  ( Bundle sheath plastid)
   Genes: LOC100191987

14. L-Histidinol-phosphate phosphohydrolase
   H2O + L-Histidinol Phosphate -> Orthophosphate + Histidinol  ( Bundle sheath plastid)
   Genes: LOC100280816

15. L-Histidinol NAD+ oxidoreductase
   NAD + Histidinol -> H+ + NADH + Histidinal  ( Bundle sheath plastid)
   Genes: LOC100284964

16. L-histidinal NAD+ oxidoreductase
   H2O + NAD + Histidinal -> H+ + NADH + His  ( Bundle sheath plastid)
   Genes: LOC100282210 or LOC100284964

17. L-histidine carboxy-lyase (histamine-forming)
   His -> CO2 + Histamine  ( Bundle sheath plastid)
   Genes: LOC103627258

18. D-erythro-1-(Imidazol-4-yl)glycerol 3-phosphate hydro-lyase
   D-Erythro-1-(Imidazol-4-Yl)Glycerol 3-Phosphate -> H2O + 3-(Imidazol-4-Yl)-2-Oxopropyl Phosphate  ( Bundle sheath plastid)
   Genes: LOC100194281

19. 1-(5-phospho-D-ribosyl)-ATP diphosphate phospho-alpha-D-ribosyl-transferase
   ATP + 5-Phospho-Alpha-D-Ribose 1-Diphosphate -> Diphosphate + 1-(5-Phospho-D-Ribosyl)-ATP  ( Mesophyll plastid)
   Genes: LOC100193253 or GRMZM2G465685

20. Phosphoribosyl-ATP pyrophosphohydrolase
   H2O + 1-(5-Phospho-D-Ribosyl)-ATP -> Diphosphate + Phosphoribosyl-AMP  ( Mesophyll plastid)
   Genes: LOC100284200

21. 1-(5-phospho-D-ribosyl)-AMP 1,6-hydrolase
   H2O + Phosphoribosyl-AMP -> 5-(5-Phospho-D-Ribosylaminoformimino)-1-(5-Phosphoribosyl)-Imidazole-4-Carboxamide  ( Mesophyll plastid)
   Genes: LOC100284200

22. N-(5'-Phospho-D-ribosylformimino)-5-amino-1- (5''-phospho-D-ribosyl)-4-imidazolecarboxamide ketol-isomerase
   5-(5-Phospho-D-Ribosylaminoformimino)-1-(5-Phosphoribosyl)-Imidazole-4-Carboxamide -> N-(5'-Phospho-D-1'-Ribulosylformimino)-5-Amino-1-(5''-Phospho-D-Ribosyl)-4-Imidazolecarboxamide  ( Mesophyll plastid)
   Genes: LOC100286090

23. Imidazole-glycerol-3-phosphate synthase
   Gln + N-(5'-Phospho-D-1'-Ribulosylformimino)-5-Amino-1-(5''-Phospho-D-Ribosyl)-4-Imidazolecarboxamide -> Glt + D-Erythro-1-(Imidazol-4-Yl)Glycerol 3-Phosphate + 1-(5'-Phosphoribosyl)-5-Amino-4-Imidazolecarboxamide  ( Mesophyll plastid)
   Genes: GRMZM2G174589

24. 5-Amino-2-oxopentanoate 2-oxoglutarate aminotransferase
   Glt + 3-(Imidazol-4-Yl)-2-Oxopropyl Phosphate -> 2-Ketoglutarate + L-Histidinol Phosphate  ( Mesophyll plastid)
   Genes: LOC100191987

25. L-Histidinol-phosphate phosphohydrolase
   H2O + L-Histidinol Phosphate -> Orthophosphate + Histidinol  ( Mesophyll plastid)
   Genes: LOC100280816

26. L-Histidinol NAD+ oxidoreductase
   NAD + Histidinol -> NADH + H+ + Histidinal  ( Mesophyll plastid)
   Genes: LOC100284964

27. L-histidinal NAD+ oxidoreductase
   H2O + NAD + Histidinal -> NADH + H+ + His  ( Mesophyll plastid)
   Genes: LOC100282210 or LOC100284964

28. S-adenosyl-L-methionine L-histidine N-methyltransferase
   S-Adenosyl-L-Methionine + His -> Adenosyl-Homo-Cys + N(Pi)-Methyl-L-Histidine  ( Mesophyll plastid)
   Genes: LOC100279709 or LOC100283446 or LOC100279709 or LOC100284053 or LOC100279709 or AC198353.5_FG004 or LOC100279709 or LOC100274531 or LOC100279709 or LOC100273522 or LOC100283446 or LOC100284053 or LOC100283446 or AC198353.5_FG004 or LOC100283446 or LOC100274531 or LOC100283446 or LOC100273522 or LOC100284053 or AC198353.5_FG004 or LOC100284053 or LOC100274531 or LOC100284053 or LOC100273522 or AC198353.5_FG004 or LOC100274531 or AC198353.5_FG004 or LOC100273522 or LOC100274531 or LOC100273522

29. L-histidine carboxy-lyase (histamine-forming)
   His -> CO2 + Histamine  ( Mesophyll plastid)
   Genes: LOC103627258

30. 1H-Imidazole-4-ethanamine oxygen oxidoreductase (deaminating) (copper-containing)
   H2O + Oxygen + Histamine <-> Hydrogen Peroxide + Ammonia + Imidazole_Acetaldehyde  ( Mesophyll plastid)
   Genes: LOC103641531

31. D-erythro-1-(Imidazol-4-yl)glycerol 3-phosphate hydro-lyase
   D-Erythro-1-(Imidazol-4-Yl)Glycerol 3-Phosphate -> H2O + 3-(Imidazol-4-Yl)-2-Oxopropyl Phosphate  ( Mesophyll plastid)
   Genes: LOC100194281

32. S-adenosyl-L-methionine L-histidine N-methyltransferase
   S-Adenosyl-L-Methionine + His -> Adenosyl-Homo-Cys + N(Pi)-Methyl-L-Histidine  ( Bundle sheath mitochondria)
   Genes: LOC100279709 or LOC100283446 or LOC100279709 or LOC100284053 or LOC100279709 or AC198353.5_FG004 or LOC100279709 or LOC100274531 or LOC100279709 or LOC100273522 or LOC100283446 or LOC100284053 or LOC100283446 or AC198353.5_FG004 or LOC100283446 or LOC100274531 or LOC100283446 or LOC100273522 or LOC100284053 or AC198353.5_FG004 or LOC100284053 or LOC100274531 or LOC100284053 or LOC100273522 or AC198353.5_FG004 or LOC100274531 or AC198353.5_FG004 or LOC100273522 or LOC100274531 or LOC100273522

33. S-adenosyl-L-methionine L-histidine N-methyltransferase
   S-Adenosyl-L-Methionine + His -> Adenosyl-Homo-Cys + N(Pi)-Methyl-L-Histidine  ( Mesophyll mitochondria)
   Genes: LOC100279709 or LOC100283446 or LOC100279709 or LOC100284053 or LOC100279709 or AC198353.5_FG004 or LOC100279709 or LOC100274531 or LOC100279709 or LOC100273522 or LOC100283446 or LOC100284053 or LOC100283446 or AC198353.5_FG004 or LOC100283446 or LOC100274531 or LOC100283446 or LOC100273522 or LOC100284053 or AC198353.5_FG004 or LOC100284053 or LOC100274531 or LOC100284053 or LOC100273522 or AC198353.5_FG004 or LOC100274531 or AC198353.5_FG004 or LOC100273522 or LOC100274531 or LOC100273522

34. L-histidine carboxy-lyase (histamine-forming)
   His -> CO2 + Histamine  ( Bundle sheath mitochondria)
   Genes: LOC103627258

35. 1H-Imidazole-4-ethanamine oxygen oxidoreductase (deaminating) (copper-containing)
   H2O + Oxygen + Histamine <-> Hydrogen Peroxide + Ammonia + Imidazole_Acetaldehyde  ( Bundle sheath mitochondria)
   Genes: LOC103641531

36. Imidazole acetaldehyde NAD+ oxidoreductase
   H2O + NAD + Imidazole_Acetaldehyde <-> H+ + NADH + 4-Imidazoleacetate  ( Bundle sheath mitochondria)
   Genes: LOC100282748 or rf2 or LOC542567

37. L-histidine carboxy-lyase (histamine-forming)
   His -> CO2 + Histamine  ( Bundle Sheath Peroxisome)
   Genes: LOC103627258

38. L-histidine carboxy-lyase (histamine-forming)
   His -> CO2 + Histamine  ( Mesophyll mitochondria)
   Genes: LOC103627258

39. 1H-Imidazole-4-ethanamine oxygen oxidoreductase (deaminating) (copper-containing)
   H2O + Oxygen + Histamine <-> Hydrogen Peroxide + Ammonia + Imidazole_Acetaldehyde  ( Mesophyll mitochondria)
   Genes: LOC103641531

40. Imidazole acetaldehyde NAD+ oxidoreductase
   H2O + NAD + Imidazole_Acetaldehyde <-> H+ + NADH + 4-Imidazoleacetate  ( Mesophyll mitochondria)
   Genes: LOC100282748 or rf2 or LOC542567

41. L-histidine ammonia-lyase (urocanate-forming)
   His <-> Ammonia + Urocanate  ( Bundle sheath cytosol)
   Genes: LOC100381820

42. 4,5-Dihydro-4-oxo-5-imidazolepropanoate hydro-lyase
   H+ + 4-Imidazolone-5-Propanoate <-> H2O + Urocanate  ( Bundle sheath cytosol)

43. 4,5-Dihydro-4-oxo-5-imidazolepropanoate hydro-lyase
   H+ + 4-Imidazolone-5-Propanoate <-> H2O + Urocanate  ( Mesophyll cytosol)